727.532 (emmamglass/ProbioticsAndWomensHealth): Streptomycin biosynthesis
Organism: Haemophilus influenzae
3 reactions and 3 genes.
The model file names no subsystems; reactions are grouped by the subsystem or pathway that their identifiers have in BiGG, VMH, KEGG or MetaCyc, so a group may be only a fragment of its pathway.
Gene identifiers with a prefix, such as hiw:NTHI477_00837, appear to be sequence matches in KEGG and can belong to other species.

1. Dtdp-Glucose 4,6-Dehydratase (rxn33182_c), EC 4.2.1.46
   dTDPglucose → dTDP-4-oxo-6-deoxy-D-glucose + H2O  (cytosol)
   Genes: hiw:NTHI477_00837

2. Myo-Inositol-1(Or 4)-Monophosphatase (rxn28001_c), EC 3.1.3.25
   Inositol 3-phosphate + H2O → Phosphate + L-Inositol  (cytosol)
   Genes: hik:HifGL_000564

3. Hexokinase (rxn34232_c), EC 2.7.1.1, 2.7.1.2
   ATP + D-Glucose ⇌ ADP + H+ + D-glucose-6-phosphate  (cytosol)
   Genes: jas:FJQ89_01375